blankName (saracardoso/Metabolic_Models): O-glycan metabolism
Organism: Homo sapiens
19 reactions and 33 genes.

1. MAR07197
   [protein] + serine → [protein]-L-serine + H2O  (cytosol) Closed in the default model.

2. MAR07436, EC 2.4.1.41
   [protein]-L-serine + UDP-N-acetyl-D-galactosamine → H+ + Tn-antigen + UDP  (Golgi apparatus)
   Genes: GALNT16 or GALNTL5 or GALNT7 or GALNT18 or GALNT3 or GALNT12 or GALNT8 or GALNT15 or GALNT5 or GALNT6 or GALNT1 or GALNT2 or GALNT13 or GALNT14 or GALNT10 or GALNTL6 or GALNT11 or GALNT9 or GALNT17 or GALNT4 or POC1B-GALNT4

3. MAR07174, EC 2.4.1.147
   Tn-antigen + UDP-N-acetylglucosamine → core 3 + H+ + UDP  (Golgi apparatus)
   Genes: B3GNT6

4. MAR07175, EC 2.4.1.148
   core 3 + UDP-N-acetylglucosamine → core 4 + H+ + UDP  (Golgi apparatus)
   Genes: GCNT3 or B3GNT6

5. MAR07180, EC 2.4.1.102
   Tn-antigen + UDP-N-acetylglucosamine → G00031 + H+ + UDP  (Golgi apparatus)
   Genes: GCNT3 or GCNT4 or GCNT1

6. MAR07181, EC 2.4.1.-
   G00031 + UDP-galactose → G00032 + H+ + UDP  (Golgi apparatus)
   Genes: B4GALT5

7. MAR07183, EC 2.4.99.3
   CMP-N-acetylneuraminate + Tn-antigen → CMP + H+ + sialyl-Tn antigen  (Golgi apparatus)
   Genes: ST6GALNAC1

8. MAR07438, EC 2.4.1.122
   Tn-antigen + UDP-galactose → H+ + T-antigen + UDP  (Golgi apparatus)
   Genes: C1GALT1 or C1GALT1C1

9. MAR07171, EC 2.4.99.4
   CMP-N-acetylneuraminate + T-antigen → CMP + H+ + sialyl-T antigen  (Golgi apparatus)
   Genes: ST3GAL1 or ST3GAL4 or ST3GAL2

10. MAR07172, EC 2.4.99.3
   CMP-N-acetylneuraminate + sialyl-T antigen → CMP + disialyl-T antigen + H+  (Golgi apparatus)
   Genes: ST6GALNAC1

11. MAR07440, EC 2.4.1.102
   T-antigen + UDP-N-acetylglucosamine → core 2 + H+ + UDP  (Golgi apparatus)
   Genes: GCNT3 or GCNT4 or GCNT1

12. MAR08255, EC 2.4.1.-
   core 2 + UDP-N-acetylglucosamine → glcnac-alpha-1,4-core 2 + H+ + UDP  (Golgi apparatus)
   Genes: A4GNT Closed in the default model.

13. MAR08254, EC 2.4.1.-
   T-antigen + UDP-N-acetylglucosamine → glcnac-alpha-1,4-core 1 + H+ + UDP  (Golgi apparatus)
   Genes: A4GNT Closed in the default model.

14. MAR08256
   Tn-antigen + UDP-N-acetyl-D-galactosamine → core 5 + H+ + UDP  (Golgi apparatus) Closed in the default model.

15. MAR08257
   Tn-antigen + UDP-N-acetylglucosamine → core 6 + H+ + UDP  (Golgi apparatus)
   Genes: GCNT1

16. MAR08258
   core 6 + UDP-galactose → F1alpha + H+ + UDP  (Golgi apparatus)

17. MAR08260
   Tn-antigen + UDP-N-acetyl-D-galactosamine → core 7 + H+ + UDP  (Golgi apparatus) Closed in the default model.

18. MAR08261
   Tn-antigen + UDP-galactose → core 8 + H+ + UDP  (Golgi apparatus) Closed in the default model.

19. Galnac Transferase, Golgi Apparatus, EC 2.4.1.41
   UDP-N-acetyl-D-galactosamine + Protein-Linked Serine Or Threonine Residue (O-Glycosylation Site) → H+ + Tn-antigen + UDP  (Golgi apparatus)
   Genes: GALNT7 or GALNT3 or GALNT12 or GALNT8 or GALNT15 or GALNT5 or GALNT6 or GALNT1 or GALNT2 or GALNT13 or GALNT14 or GALNT10 or GALNT11 or GALNT9 or GALNT4
   Evidence: PMID 10767557, 12417297, 12507512, 12634319, 15147861, 9765313 Closed in the default model.

Genes: ST3GAL1, ST3GAL4, ST3GAL2, ST6GALNAC1, B3GNT6, GCNT3, GCNT4, GCNT1, B4GALT5, GALNT16, GALNTL5, GALNT7, GALNT18, GALNT3, GALNT12, GALNT8, GALNT15, GALNT5, GALNT6, GALNT1, GALNT2, GALNT13, GALNT14, GALNT10, GALNTL6, GALNT11, GALNT9, GALNT17, GALNT4, POC1B-GALNT4, C1GALT1, C1GALT1C1, A4GNT